One subsystem of SRR9275463.asm1 (Gibbons-Lab/2021_microbiome_course_data), a genome-scale metabolic model of an organism or community that the file does not name: 78 reactions and 1 gene.
The model file names no subsystems; reactions are grouped by the subsystem or pathway that their identifiers have in BiGG, VMH, KEGG or MetaCyc, so a group may be only a fragment of its pathway.

- 4-Aminobutanoate [extracellular space] <-> 4-Aminobutanoate [periplasm]. 4-aminobutyrate transport via diffusion (extracellular to periplasm), no gene assigned.
- N-Acetyl-D-glucosamine [extracellular space] <-> N-Acetyl-D-glucosamine [periplasm]. N-Acetyl-D-glucosamine transport via diffusion (extracellular to periplasm), no gene assigned.
- Adenine [extracellular space] <-> Adenine [periplasm]. Adenine transport via diffusion (extracellular to periplasm), no gene assigned.
- 2-Aminoethylphosphonate [extracellular space] <-> 2-Aminoethylphosphonate [periplasm]. AEP transport via diffusion extracellular to periplasm, no gene assigned.
- 2-Oxoglutarate [extracellular space] <-> 2-Oxoglutarate [periplasm]. Alpha-ketoglutarate transport via diffusion (extracellular to periplasm), no gene assigned.
- L-Alanine [extracellular space] <-> L-Alanine [periplasm]. L-alanine transport via diffusion (extracellular to periplasm), no gene assigned.
- N-Acetyl-D-glucosamine(anhydrous)N-Acetylmuramic acid [extracellular space] <-> N-Acetyl-D-glucosamine(anhydrous)N-Acetylmuramic acid [periplasm]. GlcNAc-anhMurNAc transport via diffusion (extracellular to periplasm), no gene assigned.
- Arbutin [extracellular space] -> Arbutin [periplasm]. Arbutin transport via diffusion (extracellular to periplasm), no gene assigned.
- L-Arginine [extracellular space] <-> L-Arginine [periplasm]. L-arginine transport via diffusion (extracellular to periplasm), no gene assigned.
- Arsenite [extracellular space] <-> Arsenite [periplasm]. Arsenite transport via diffusion (extracellular to periplasm), no gene assigned.
- L-Aspartate [extracellular space] <-> L-Aspartate [periplasm]. L-aspartate transport via diffusion (extracellular to periplasm), no gene assigned.
- Beta-Alanine [extracellular space] <-> Beta-Alanine [periplasm]. Beta-alanine transport via diffusion (extracellular to periplasm), no gene assigned.
- Cadmium [extracellular space] <-> Cadmium [periplasm]. Cadmium (Cd+2) transport via diffusion (extracellular to periplasm), no gene assigned.
- N,N'-diacetylchitobiose [extracellular space] <-> N,N'-diacetylchitobiose [periplasm]. Chitobiose transport via diffusion (extracellular to periplasm), no gene assigned.
- Citrate [extracellular space] <-> Citrate [periplasm]. Citrate transport via diffusion (extracellular to periplasm), no gene assigned.
- Cellobiose [extracellular space] <-> Cellobiose [periplasm]. Cellobiose transport transport via diffusion extracellular to periplasm, no gene assigned.
- Chloride [extracellular space] <-> Chloride [periplasm]. Chloride (Cl-1) transport via diffusion (extracellular to periplasm), no gene assigned.
- Chloramphenicol [extracellular space] <-> Chloramphenicol [periplasm]. Chloramphenicol transport via diffusion (extracellular to periplasm), no gene assigned.
- CO2 [extracellular space] <-> CO2 [periplasm]. CO2 transport via diffusion (extracellular to periplasm), spontaneous (no gene).
- L-Carnitine [extracellular space] <-> L-Carnitine [periplasm]. L-carnitine transport via diffusion (extracellular to periplasm), no gene assigned.
- 1,5-Diaminopentane [extracellular space] <-> 1,5-Diaminopentane [periplasm]. 1,5-Diaminopentane transport via diffusion (extracellular to periplasm), no gene assigned.
- Decanoate (n-C10:0) [extracellular space] <-> Decanoate (n-C10:0) [periplasm]. Decanoate transport via diffusion (extracellular to periplasm), no gene assigned.
- D-Serine [extracellular space] <-> D-Serine [periplasm]. D-serine transport via diffusion (extracellular to periplasm), no gene assigned.
- Ethanolamine [extracellular space] <-> Ethanolamine [periplasm]. Ethanolamine transport via diffusion (extracellular), no gene assigned.
- Fe2+ [extracellular space] <-> Fe2+ [periplasm]. Iron (II) transport via diffusion (extracellular to periplasm), no gene assigned.
- Iron (Fe3+) [extracellular space] <-> Iron (Fe3+) [periplasm]. Iron (III) transport via diffusion (extracellular to periplasm), no gene assigned.
- Sn-Glycero-3-phosphocholine [extracellular space] <-> Sn-Glycero-3-phosphocholine [periplasm]. Glycero-3-phosphocholine transport via diffusion (extracellular to periplasm), no gene assigned.
- Sn-Glycero-3-phosphoethanolamine [extracellular space] <-> Sn-Glycero-3-phosphoethanolamine [periplasm]. Glycero-3-phosphoethanolamine transport via diffusion (extracellular to periplasm), no gene assigned.
- Sn-Glycero-3-phospho-1-inositol [extracellular space] <-> Sn-Glycero-3-phospho-1-inositol [periplasm]. Glycero-3-phospho-1-inositol transport via diffusion (extracellular to periplasm), no gene assigned.
- Glycerophosphoserine [extracellular space] <-> Glycerophosphoserine [periplasm]. Glycerophosphserine transport via diffusion (extracellular to periplasm), no gene assigned.
- D-Galactose [extracellular space] <-> D-Galactose [periplasm]. D-galactose transport via diffusion (extracellular to periplasm), no gene assigned.
- L-Glutamine [extracellular space] <-> L-Glutamine [periplasm]. L-glutamine transport via diffusion (extracellular to periplasm), no gene assigned.
- Glycine betaine [extracellular space] <-> Glycine betaine [periplasm]. Glycine betaine transport via diffusion (extracellular to periplasm), no gene assigned.
- H2O [extracellular space] <-> H2O [periplasm]. H2O transport via diffusion (extracellular to periplasm), spontaneous (no gene).
- L-Histidine [extracellular space] <-> L-Histidine [periplasm]. L-histidine transport via diffusion (extracellular to periplasm), no gene assigned.
- L-Homoserine [extracellular space] <-> L-Homoserine [periplasm]. L-homoserine transport via diffusion (extracellular to periplasm), no gene assigned.
- Hexanoate (n-C6:0) [extracellular space] <-> Hexanoate (n-C6:0) [periplasm]. Hexanoate transport via diffusion (extracellular to periplasm), no gene assigned.
- Isocitrate [extracellular space] <-> Isocitrate [periplasm]. Citrate transport via diffusion extracellular to periplasm, no gene assigned.
- L-alanine-L-glutamate [extracellular space] <-> L-alanine-L-glutamate [periplasm]. L-alanyl-L-glutamate transport via diffusion (extracellular to periplasm), no gene assigned.
- Lactose [extracellular space] <-> Lactose [periplasm]. Lactose transport via diffusion (extracellular to periplasm), no gene assigned.
- L-Lysine [extracellular space] <-> L-Lysine [periplasm]. L-lysine transport via diffusion (extracellular to periplasm), no gene assigned.
- D-Mannose [extracellular space] <-> D-Mannose [periplasm]. D-mannose transport via diffusion (extracellular to periplasm), no gene assigned.
- Methanol [extracellular space] <-> Methanol [periplasm]. Methanol transport via diffusion (extracellular to periplasm), spontaneous (no gene).
- D-Methionine [extracellular space] <-> D-Methionine [periplasm]. D-methionine transport via diffusion (extracellular to periplasm), no gene assigned.
- Magnesium [extracellular space] <-> Magnesium [periplasm]. Magnesium (Mg+2) transport via diffusion (extracellular to periplasm), no gene assigned.
- S-Methyl-L-methionine [extracellular space] <-> S-Methyl-L-methionine [periplasm]. S-methyl-L-methionine transport via diffusion (extracellular to periplasm), no gene assigned.
- Ammonium [extracellular space] <-> Ammonium [periplasm]. Ammonia transport via diffusion (extracellular to periplasm), spontaneous (no gene).
- Nickel [extracellular space] <-> Nickel [periplasm]. Nickel transport via diffusion (extracellular to periplasm), no gene assigned.
- Nitrite [extracellular space] <-> Nitrite [periplasm]. Nitrite transport via diffusion (extracellular to periplasm), no gene assigned.
- Nitrate [extracellular space] <-> Nitrate [periplasm]. Nitrate transport via diffusion (extracellular to periplasm), no gene assigned.
- O2 [extracellular space] <-> O2 [periplasm]. Oxygen transport via diffusion (extracellular to periplasm), spontaneous (no gene).
- Octanoate (n-C8:0) [extracellular space] <-> Octanoate (n-C8:0) [periplasm]. Octanoate transport via diffusion (extracellular to periplasm), no gene assigned.
- Ornithine [extracellular space] <-> Ornithine [periplasm]. Ornithine transport via diffusion (extracellular to periplasm), no gene assigned.
- Phenylacetaldehyde [extracellular space] <-> Phenylacetaldehyde [periplasm]. Phenethylacetaldehyde transport via diffusion (extracellular to periplasm), no gene assigned.
- Phenethylamine [extracellular space] <-> Phenethylamine [periplasm]. Phenethylamine transport via diffusion (extracellular to periplasm), no gene assigned.
- L-Phenylalanine [extracellular space] <-> L-Phenylalanine [periplasm]. L-phenylalanine transport via diffusion (extracellular to periplasm), no gene assigned.
- Propionate (n-C3:0) [extracellular space] <-> Propionate (n-C3:0) [periplasm]. Propionate transport via diffusion, no gene assigned.
- L-Proline [extracellular space] <-> L-Proline [periplasm]. L-proline transport via diffusion (extracellular to periplasm), no gene assigned.
- Putrescine [extracellular space] <-> Putrescine [periplasm]. Putrescine transport via diffusion (extracellular to periplasm), no gene assigned.
- Raffinose [extracellular space] <-> Raffinose [periplasm]. Raffinose transport transport via diffusion extracellular to periplasm, no gene assigned.
- D-Ribose [extracellular space] <-> D-Ribose [periplasm]. Ribose transport via diffusion (extracellular to periplasm), no gene assigned.
- Selenate [extracellular space] <-> Selenate [periplasm]. Selenate transport via diffusion (extracellular to periplasm), no gene assigned.
- L-Serine [extracellular space] <-> L-Serine [periplasm]. L-serine transport via diffusion (extracellular to periplasm), no gene assigned.
- Shikimate [extracellular space] <-> Shikimate [periplasm]. Shikimate transport via diffusion (extracellular to periplasm), no gene assigned.
- Selenite [extracellular space] <-> Selenite [periplasm]. Selenite transport via diffusion (extracellular to periplasm), no gene assigned.
- Sulfite [extracellular space] <-> Sulfite [periplasm]. Sulfite transport via diffusion (extracellular to periplasm), no gene assigned.
- Sulfate [extracellular space] <-> Sulfate [periplasm]. Sulfate transport via diffusion (extracellular to periplasm), no gene assigned.
- Sucrose [extracellular space] <-> Sucrose [periplasm]. Sucrose transport transport via diffusion (extracellular to periplasm), no gene assigned.
- Sucrose [periplasm] -> Sucrose [cytosol]. Sucrose transport via permease, encoded by k141_77_23.
- Tetrathionate [extracellular space] <-> Tetrathionate [periplasm]. Tetrathionate transport via diffusion extracellular to periplasm, no gene assigned.
- Thymine [extracellular space] <-> Thymine [periplasm]. Thymine transport via diffusion (extracellular to periplasm), no gene assigned.
- Trehalose [extracellular space] <-> Trehalose [periplasm]. Trehalose transport via diffusion (extracellular to periplasm), no gene assigned.
- L-Tryptophan [extracellular space] <-> L-Tryptophan [periplasm]. L-tryptophan transport via diffusion (extracellular to periplasm), no gene assigned.
- L-Tyrosine [extracellular space] <-> L-Tyrosine [periplasm]. L-tyrosine transport via diffusion (extracellular to periplasm), no gene assigned.
- Urate [extracellular space] <-> Urate [periplasm]. Uric acid transport, no gene assigned.
- Uracil [extracellular space] <-> Uracil [periplasm]. Uracil transport via diffusion (extracellular to periplasm), no gene assigned.
- Xanthine [extracellular space] <-> Xanthine [periplasm]. Xanthine transport via diffusion (extracellular to periplasm), no gene assigned.
- D-Xylose [extracellular space] <-> D-Xylose [periplasm]. D-xylose transport via diffusion (extracellular to periplasm), no gene assigned.

Subsystem: Transport, Outer Membrane Porin